One subsystem of AGORA2 Escherichia coli PA11, a genome-scale metabolic model of Escherichia coli PA11, version 2.01: 5 reactions and 6 genes.

1. Arogenate dehydrogenase (NAD+), EC 1.3.1.43
   L-Arogenate + NAD+ <-> CO2 + NADH + L-tyrosine  (cytosol)
   Genes: 1051349.3.3255_10_23.peg
   MetaNetX MNXR7251

2. 2-iminoacetate synthase
   S-Adenosyl-L-methionine + NADPH + L-tyrosine <-> 5-Deoxyadenosine + H+ + Iminoglycine + L-methionine + NADP+ + p-Cresol  (cytosol)
   Genes: 1051349.3.4775.peg

3. Tyrosine Transaminase, EC 2.6.1.1, 2.6.1.5, 2.6.1.57, 2.6.1.9
   2-Oxoglutarate + L-tyrosine <-> 3-(4-hydroxyphenyl)pyruvate + L-glutamate  (cytosol)
   Genes: 1051349.3.1168_21.peg or 1051349.3.2634_20.peg or 1051349.3.4846_16.peg
   KEGG R00734; MetaNetX MNXR105000

4. prephenate dehydrogenase, EC 1.3.1.12
   NAD+ + Prephenate -> 3-(4-hydroxyphenyl)pyruvate + CO2 + NADH  (cytosol)
   Genes: 1051349.3.3255_10_23.peg
   MetaNetX MNXR4402

5. PrephenateNADP+ oxidoreductase(decarboxylating), EC 1.3.1.13
   NADP+ + Prephenate -> 3-(4-hydroxyphenyl)pyruvate + CO2 + NADPH  (cytosol)
   Genes: BB94_RS08770
   MetaNetX MNXR4403

Genes: 1051349.3.4775.peg, 1051349.3.3255_10_23.peg, BB94_RS08770, 1051349.3.1168_21.peg, 1051349.3.2634_20.peg, 1051349.3.4846_16.peg

Subsystem: Tyrosine metabolism